A KEGG organism pathway
Organism: Mycoplasmoides gallisepticum NC95_13295-2-2P (Prokaryotes > Bacteria > Mycoplasmatota > Mycoplasmoides)
Derived from the reference map by orthology, which does not show that the pathway is active here.

Interactions and regulation (reference wiring, genes placed by orthology)
Orthophosphate is linked to the complex of pstB + pstC_pstA + pstS (relation type not given).
Orthophosphoric monoester is linked to the complex of hatB + hatC + hatA (relation type not given).
Spermidine/Putrescine is linked to the complex of potA + potB + potC (relation type not given).
Oligopeptide is linked to the complex of dppF_oppF + dppD_oppD + dppC_oppC + dppB_oppB + oppA (relation type not given).
Biotin is linked to the complex of cbiQ + cbiO_2 + cbiO_1 (relation type not given).

Genes
pstB (HFMG95NCA_0303): ABC-type phosphate transport system ATP-binding protein pstB [K02036; EC 7.3.2.1]
pstC_pstA (HFMG95NCA_0297): phosphate transport system permease protein [K02037, K02038]
pstS (HFMG95NCA_0288): phosphate transport system substrate-binding protein [K02040]
hatB (HFMG95NCA_1832): ABC-type high affinity transport system ATPase HatB [K02041; EC 7.3.2.2]
hatC (HFMG95NCA_1836): phosphonate transport system permease protein [K02042]
hatA (HFMG95NCA_1826): phosphonate transport system substrate-binding protein [K02044]
dppF_oppF (HFMG95NCA_3862): oligopeptide transport system ATP-binding protein [K10823]
dppF_oppF (HFMG95NCA_3910): oligopeptide transport system ATP-binding protein [K10823]
HFMG95NCA_2192: putative ABC-type multidrug transport system permease component [K11051]
potC (HFMG95NCA_3519): spermidine/putrescine transport system permease protein [K11070]
potB (HFMG95NCA_3526): spermidine/putrescine transport system permease protein [K11071]
potA (HFMG95NCA_3530): ABC-type spermidine\/putrescine import ATP-binding protein potA domain protein [K11072; EC 7.6.2.11]
potA (HFMG95NCA_3537): ABC-type spermidine\/putrescine import ATP-binding protein potA domain protein [K11072; EC 7.6.2.11]
oppA (HFMG95NCA_3955): oligopeptide transport system substrate-binding protein [K15580]
dppB_oppB (HFMG95NCA_3885): oligopeptide transport system permease protein [K15581]
dppB_oppB (HFMG95NCA_3941): oligopeptide transport system permease protein [K15581]
dppC_oppC (HFMG95NCA_3876): oligopeptide transport system permease protein [K15582]
dppC_oppC (HFMG95NCA_3933): oligopeptide transport system permease protein [K15582]
dppD_oppD (HFMG95NCA_3871): oligopeptide transport system ATP-binding protein [K15583]
dppD_oppD (HFMG95NCA_3923): oligopeptide transport system ATP-binding protein [K15583]
cbiQ (HFMG95NCA_4412): energy-coupling factor transport system permease protein [K16785]
cbiO_2 (HFMG95NCA_4425): energy-coupling factor transport system ATP-binding protein [K16786; EC 7.-.-.-]
cbiO_1 (HFMG95NCA_4420): energy-coupling factor transport system ATP-binding protein [K16787; EC 7.-.-.-]
HFMG95NCA_2774: ABC-type multidrug transport system permease/ATP-binding protein [K18888]

This pathway is ABC transporters - Mycoplasmoides gallisepticum NC95_13295-2-2P.
KEGG pathway mgs02010
Class: Environmental Information Processing > Membrane transport

The ATP-binding cassette (ABC) transporters form one of the largest known protein families, and are widespread in bacteria, archaea, and eukaryotes. They couple ATP hydrolysis to active transport of a wide variety of substrates such as ions, sugars, lipids, sterols, peptides, proteins, and drugs. The structure of a prokaryotic ABC transporter usually consists of three components; typically two integral membrane proteins each having six transmembrane segments, two peripheral proteins that bind and hydrolyze ATP, and a periplasmic (or lipoprotein) substrate-binding protein. Many of the genes for the three components form operons as in fact observed in many bacterial and archaeal genomes. On the other hand, in a typical eukaryotic ABC transporter, the membrane spanning protein and the ATP-binding protein are fused, forming a multi-domain protein with the membrane-spanning domain (MSD) and the nucleotide-binding domain (NBD).
